Tyrosine, Tryptophan, and Phenylalanine Metabolism in an organism or community that the file does not name
Subsystem of SRR9206459.asm1 (Gibbons-Lab/2021_microbiome_course_data), a genome-scale metabolic model of an organism or community that the file does not name. It holds 18 reactions and 16 genes.
The model file names no subsystems; reactions are grouped by the subsystem or pathway that their identifiers have in BiGG, VMH, KEGG or MetaCyc, so a group may be only a fragment of its pathway.

reaction | equation | compartment | EC | gene rule | PMID
DDPA: 3-deoxy-D-arabino-heptulosonate 7-phosphate synthetase | D-Erythrose 4-phosphate + H2O + Phosphoenolpyruvate => 2-Dehydro-3-deoxy-D-arabino-heptonate 7-phosphate + Phosphate | cytosol | 2.5.1.54 | k141_48_374 | -
DHQS: 3-dehydroquinate synthase | 2-Dehydro-3-deoxy-D-arabino-heptonate 7-phosphate => 3-Dehydroquinate + Phosphate | cytosol | 4.2.3.4 | k141_17_41 | -
DHQTi: 3-dehydroquinate dehydratase, irreversible | 3-Dehydroquinate => 3-Dehydroshikimate + H2O | cytosol | 4.2.1.10 | k141_14_56 or k141_17_41 or k141_48_295 | -
SHK3Dr: Shikimate dehydrogenase | 3-Dehydroshikimate + H+ + NADPH <=> NADP+ + Shikimate | cytosol | 1.1.1.25, 1.1.1.282 | k141_17_41 or k141_47_40 | -
SHKK: Shikimate kinase | ATP + Shikimate => ADP + H+ + Shikimate 5-phosphate | cytosol | 2.7.1.71 | k141_17_41 or k141_29_174 | -
PSCVT: 3-phosphoshikimate 1-carboxyvinyltransferase | Phosphoenolpyruvate + Shikimate 5-phosphate <=> 5-O-(1-Carboxyvinyl)-3-phosphoshikimate + Phosphate | cytosol | 2.5.1.19 | k141_14_18 or k141_17_41 | -
CHORS: Chorismate synthase | 5-O-(1-Carboxyvinyl)-3-phosphoshikimate => Chorismate + Phosphate | cytosol | 4.2.3.5 | k141_14_17 | -
CHORM: Chorismate mutase | Chorismate => Prephenate | cytosol | 5.4.99.5 | k141_48_373 or k141_48_374 | -
PPND: Prephenate dehydrogenase | NAD+ + Prephenate => 3-(4-Hydroxyphenyl)pyruvate + CO2 + NADH | cytosol | 1.3.1.12 | k141_14_18 or k141_15_51 | -
TYRTA: Tyrosine transaminase | 2-Oxoglutarate + L-Tyrosine <=> 3-(4-Hydroxyphenyl)pyruvate + L-Glutamate | cytosol | 2.6.1.1, 2.6.1.5, 2.6.1.57, 2.6.1.9 | k141_29_30 or k141_2_157 or k141_55_24 or k141_55_40 | -
PHETA1: Phenylalanine transaminase | 2-Oxoglutarate + L-Phenylalanine <=> L-Glutamate + Phenylpyruvate | cytosol | 2.6.1.1, 2.6.1.5, 2.6.1.57, 2.6.1.9 | k141_29_30 or k141_2_157 or k141_55_24 or k141_55_40 | -
PPNDH: Prephenate dehydratase | H+ + Prephenate => CO2 + H2O + Phenylpyruvate | cytosol | 4.2.1.51, 4.2.1.91 | k141_48_373 | -
ANPRT: Anthranilate phosphoribosyltransferase | Anthranilate + 5-Phospho-alpha-D-ribose 1-diphosphate => Diphosphate + N-(5-Phospho-D-ribosyl)anthranilate | cytosol | 2.4.2.18 | - | -
PRAIi: Phosphoribosylanthranilate isomerase (irreversible) | N-(5-Phospho-D-ribosyl)anthranilate => 1-(2-Carboxyphenylamino)-1-deoxy-D-ribulose 5-phosphate | cytosol | 5.3.1.24 | - | -
IGPS: Indole-3-glycerol-phosphate synthase | 1-(2-Carboxyphenylamino)-1-deoxy-D-ribulose 5-phosphate + H+ => C'-(3-Indolyl)-glycerol 3-phosphate + CO2 + H2O | cytosol | 4.1.1.48 | - | -
TRPS1: Tryptophan synthase (indoleglycerol phosphate) | C'-(3-Indolyl)-glycerol 3-phosphate + L-Serine => Glyceraldehyde 3-phosphate + H2O + L-Tryptophan | cytosol | 4.2.1.20 | - | -
TRPAS2: Tryptophanase (L-tryptophan) | H2O + L-Tryptophan <=> Indole + Ammonium + Pyruvate | cytosol | 4.1.99.1 | k141_48_180 | -
TRPS2: Tryptophan synthase (indole) | Indole + L-Serine => H2O + L-Tryptophan | cytosol | 4.2.1.122, 4.2.1.20 | k141_47_68 | -